Cardiolipin Biosynthesis CL(12:0/i-16:0/19:0/19:0) (PW195900)

Organism: Homo sapiens
Category: Metabolic

Summary
Cardiolipin (CL) is an important component of the inner mitochondrial membrane where it constitutes about 20% of the total lipid composition. It is essential for the optimal function of numerous enzymes that are involved in mitochondrial energy metabolism (Wikipedia). Cardiolipin biosynthesis occurs mainly in the mitochondria, but there also exists an alternative synthesis route for CDP-diacylglycerol that takes place in the endoplasmic reticulum. This second route may supplement this pathway. All membrane-localized enzymes are coloured dark green in the image. First, dihydroxyacetone phosphate (or glycerone phosphate) from glycolysis is used by the cytosolic enzyme glycerol-3-phosphate dehydrogenase [NAD(+)] to synthesize sn-glycerol 3-phosphate. Second, the mitochondrial outer membrane enzyme glycerol-3-phosphate acyltransferase esterifies an acyl-group to the sn-1 position of sn-glycerol 3-phosphate to form 1-acyl-sn-glycerol 3-phosphate (lysophosphatidic acid or LPA). Third, the enzyme 1-acyl-sn-glycerol-3-phosphate acyltransferase converts LPA into phosphatidic acid (PA or 1,2-diacyl-sn-glycerol 3-phosphate) by esterifying an acyl-group to the sn-2 position of the glycerol backbone. PA is then transferred to the inner mitochondrial membrane to continue cardiolipin synthesis. Fourth, magnesium-dependent phosphatidate cytidylyltransferase catalyzes the conversion of PA into CDP-diacylglycerol. Fifth, CDP-diacylglycerol--glycerol-3-phosphate 3-phosphatidyltransferase synthesizes phosphatidylglycerophosphate (PGP). Sixth, phosphatidylglycerophosphatase and protein-tyrosine phosphatase dephosphorylates PGP to form phosphatidylglycerol (PG). Last, cardiolipin synthase catalyzes the synthesis of cardiolipin by transferring a phosphatidyl group from a second CDP-diacylglycerol to PG. It requires a divalent metal cation cofactor.

Reactions among these elements
1. Dihydroxyacetone phosphate + NADH => Glycerol 3-phosphate + NAD; catalysed by Glycerol-3-phosphate dehydrogenase [NAD(+)], cytoplasmic (GPD1)
2. Lauroyl-CoA + Glycerol 3-phosphate => Coenzyme A + LysoPA(12:0/0:0); catalysed by Glycerol-3-phosphate acyltransferase (GPAM), glycerol-3-phosphate acyltransferase

Proteins
Glycerol-3-phosphate dehydrogenase [NAD(+)], cytoplasmic (GPD1, P21695); 1-Acyl-sn-glycerol-3-phosphate acyltransferase epsilon (AGPAT5, Q9NUQ2); Phosphatidate cytidylyltransferase 2 (CDS2, O95674); CDP-diacylglycerol--glycerol-3-phosphate 3-phosphatidyltransferase, mitochondrial (PGS1, Q32NB8); Phosphatidylglycerophosphatase and protein-tyrosine phosphatase 1 (PTPMT1, Q8WUK0); Cardiolipin synthase (CRLS1, Q9UJA2); Glycerol-3-phosphate acyltransferase

Genes in the diagram
GPAM

Metabolites
CDP-DG(19:0/19:0); Coenzyme A; Cytidine monophosphate; Cytidine triphosphate; Dihydroxyacetone phosphate; Glycerol 3-phosphate; Hydrogen Ion; Isohexadecanoyl-CoA; Lauroyl-CoA; LysoPA(12:0/0:0); NAD; NADH; PG(16:0/16:0); Phosphate; Pyrophosphate; Water

References
PMID 16678169, PMID 21173190, PMID 22409430, PMID 18238778